ModelinRefCondition_adn (SystemsBioinformatics/cbmpy): Valine, leucine, and isoleucine metabolism
Organism: an organism or community that the file does not name
14 reactions.
The model file names no subsystems; reactions are grouped by the subsystem or pathway that their identifiers have in BiGG, VMH, KEGG or MetaCyc, so a group may be only a fragment of its pathway.

1. 3-isopropylmalate dehydrogenase reversible (IPMD), EC 1.1.1.85
   NAD+ + 3-Carboxy-2-hydroxy-4-methylpentanoate → H+ + NADH + 3-Carboxy-4-methyl-2-oxopentanoate  (cytosol)

2. 2-Oxo-4-methyl-3-carboxypentanoate decarboxylation (OMCDC), EC 1.1.1.85
   H+ + 3-Carboxy-4-methyl-2-oxopentanoate → CO2 + 4-Methyl-2-oxopentanoate  (cytosol)

3. leucine transaminase (irreversible) (LEUTAi), EC 2.6.1.42, 2.6.1.6, 2.6.1.67
   L-Glutamate + 4-Methyl-2-oxopentanoate → 2-Oxoglutarate + L-Leucine  (cytosol)

4. valine transaminase (VALTA), EC 2.6.1.42, 2.6.1.6
   2-Oxoglutarate + L-Valine ⇌ L-Glutamate + 3-Methyl-2-oxobutanoate  (cytosol)

5. 2-isopropylmalate synthase (IPPS), EC 2.3.3.13
   H2O + Acetyl-CoA + 3-Methyl-2-oxobutanoate → H+ + CoA + 3-Carboxy-3-hydroxy-4-methylpentanoate  (cytosol)

6. 2-isopropylmalate hydratase (IPPMIb), EC 4.2.1.33
   H2O + 2-Isopropylmaleate ⇌ 3-Carboxy-3-hydroxy-4-methylpentanoate  (cytosol)

7. leucine transaminase (LEUTA), EC 2.6.1.42, 2.6.1.6, 2.6.1.67
   2-Oxoglutarate + L-Leucine ⇌ L-Glutamate + 4-Methyl-2-oxopentanoate  (cytosol)

8. isoleucine transaminase (ILETA), EC 2.6.1.42
   2-Oxoglutarate + L-Isoleucine ⇌ L-Glutamate + (S)-3-Methyl-2-oxopentanoate  (cytosol)

9. Dihydroxy-acid dehydratase (2,3-dihydroxy-3-methylpentanoate) (DHAD2), EC 4.2.1.9
   (R)-2,3-Dihydroxy-3-methylpentanoate → H2O + (S)-3-Methyl-2-oxopentanoate  (cytosol)

10. acetolactate synthase (ACLS), EC 2.2.1.6
   H+ + 2 Pyruvate → CO2 + (S)-2-Acetolactate  (cytosol)

11. L-threonine deaminase (THRD_L), EC 4.3.1.19
   L-Threonine → Ammonium + 2-Oxobutanoate  (cytosol)

12. 2-aceto-2-hydroxybutanoate synthase (ACHBS), EC 2.2.1.6
   H+ + Pyruvate + 2-Oxobutanoate → CO2 + (S)-2-Aceto-2-hydroxybutanoate  (cytosol)

13. 3-isopropylmalate dehydratase (IPPMIa), EC 4.2.1.33
   3-Carboxy-2-hydroxy-4-methylpentanoate ⇌ H2O + 2-Isopropylmaleate  (cytosol)

14. dihydroxy-acid dehydratase (2,3-dihydroxy-3-methylbutanoate) (DHAD1), EC 4.2.1.9
   (R)-2,3-Dihydroxy-3-methylbutanoate → H2O + 3-Methyl-2-oxobutanoate  (cytosol)